One subsystem of Path2Models BMID000000141647, a genome-scale metabolic model of Wolbachia pipientis subsp. Culex pipiens (strain wPip): 42 reactions and 7 genes.
The model assigns no subsystems; reactions are grouped by the KEGG pathway of their KEGG reaction, so a group may be only a fragment of its pathway. Arrows are two-way because the pipeline did not curate directions.

- H(+) + NADH(2-) + trans-Hexadec-2-enoyl-[acp] ⇌ NAD(+) + palmitoyl-[acyl-carrier protein] in the intracellular. Hexadecanoyl-[acyl-carrier protein]:malonyl-CoA C-acyltransferase(decarboxylating, oxoacyl- and enoyl-reducing) (EC 1.3.1.9, 2.3.1.86), encoded by WPa_0633 or WPa_0066.
- CO(2) + 3-Oxostearoyl-[acp] + holo-[acyl-carrier protein] ⇌ carboxyacetyl-[acyl-carrier protein] + palmitoyl-[acyl-carrier protein] in the intracellular. R07762 (EC 2.3.1.179, 2.3.1.199, 2.3.1.41), encoded by WPa_0759.
- H(+) + trans-Hexadec-2-enoyl-[acp] + NADPH ⇌ NADP(+) + palmitoyl-[acyl-carrier protein] in the intracellular. Hexadecanoyl-[acyl-carrier protein:malonyl-CoA C-acyltransferase(decarboxylating, oxoacyl- and enoyl-reducing and thioester-hydrolysing) (EC 1.3.1.10, 2.3.1.85), encoded by WPa_0066 or WPa_0633.
- H(+) + 3-Oxostearoyl-[acp] + NADPH ⇌ 3-Hydroxyoctadecanoyl-[acp] + NADP(+) in the intracellular. R07763 (EC 1.1.1.100), encoded by WPa_1198.
- H2O + (2E)-Octadecenoyl-[acp] ⇌ 3-Hydroxyoctadecanoyl-[acp] in the intracellular. R07764 (EC 4.2.1.134), encoded by WPa_1035.
- H(+) + 3-oxopalmitoyl-[acyl-carrier protein] + NADPH ⇌ (3R)-3-Hydroxypalmitoyl-[acyl-carrier protein] + NADP(+) in the intracellular. (3R)-3-Hydroxypalmitoyl-[acyl-carrier-protein]:NADP+ oxidoreductase (EC 1.1.1.100, 2.3.1.85, 2.3.1.86), encoded by WPa_1198.
- H2O + trans-Hexadec-2-enoyl-[acp] ⇌ (3R)-3-Hydroxypalmitoyl-[acyl-carrier protein] in the intracellular. (3R)-3-Hydroxypalmitoyl-[acyl-carrier-protein] hydro-lyase (EC 2.3.1.85, 2.3.1.86, 4.2.1.59, 4.2.1.61), encoded by WPa_1035.
- H(+) + 3-Oxotetradecanoyl-[acp] + NADPH ⇌ (3R)-3-Hydroxytetradecanoyl-[acyl-carrier protein] + NADP(+) in the intracellular. (3R)-3-Hydroxytetradecanoyl-[acyl-carrier-protein]:NADP+ oxidoreductase (EC 1.1.1.100, 2.3.1.85, 2.3.1.86), encoded by WPa_1198.
- H2O + trans-Tetradec-2-enoyl-[acp] ⇌ (3R)-3-Hydroxytetradecanoyl-[acyl-carrier protein] in the intracellular. (3R)-3-Hydroxypalmitoyl-[acyl-carrier-protein] hydro-lyase (EC 2.3.1.85, 2.3.1.86, 4.2.1.59, 4.2.1.61), encoded by WPa_1035.
- H(+) + 3-Oxododecanoyl-[acp] + NADPH ⇌ (R)-3-Hydroxydodecanoyl-[acp] + NADP(+) in the intracellular. (3R)-3-Hydroxydodecanoyl-[acyl-carrier-protein]:NADP+ oxidoreductase (EC 1.1.1.100, 2.3.1.85, 2.3.1.86), encoded by WPa_1198.
- H2O + trans-Dodec-2-enoyl-[acp] ⇌ (R)-3-Hydroxydodecanoyl-[acp] in the intracellular. (3R)-3-Hydroxybutanoyl-[acyl-carrier-protein] hydro-lyase (EC 2.3.1.85, 2.3.1.86, 4.2.1.58, 4.2.1.59, 4.2.1.60, 4.2.1.61), encoded by WPa_1035.
- H(+) + 3-Oxodecanoyl-[acp] + NADPH ⇌ (3R)-3-Hydroxydecanoyl-[acyl-carrier protein] + NADP(+) in the intracellular. (3R)-3-Hydroxydecanoyl-[acyl-carrier-protein]:NADP+ oxidoreductase (EC 1.1.1.100, 2.3.1.85, 2.3.1.86), encoded by WPa_1198.
- H2O + trans-Dec-2-enoyl-[acp] ⇌ (3R)-3-Hydroxydecanoyl-[acyl-carrier protein] in the intracellular. (3R)-3-Hydroxybutanoyl-[acyl-carrier-protein] hydro-lyase (EC 2.3.1.85, 2.3.1.86, 4.2.1.58, 4.2.1.59, 4.2.1.60, 4.2.1.61), encoded by WPa_1035.
- H(+) + 3-Oxooctanoyl-[acp] + NADPH ⇌ (3R)-3-Hydroxyoctanoyl-[acyl-carrier protein] + NADP(+) in the intracellular. (3R)-3-Hydroxyoctanoyl-[acyl-carrier-protein]:NADP+ oxidoreductase (EC 1.1.1.100, 2.3.1.85, 2.3.1.86), encoded by WPa_1198.
- H2O + trans-Oct-2-enoyl-[acp] ⇌ (3R)-3-Hydroxyoctanoyl-[acyl-carrier protein] in the intracellular. (3R)-3-Hydroxybutanoyl-[acyl-carrier-protein] hydro-lyase (EC 2.3.1.85, 2.3.1.86, 4.2.1.58, 4.2.1.59, 4.2.1.61), encoded by WPa_1035.
- H(+) + 3-Oxohexanoyl-[acp] + NADPH ⇌ (R)-3-Hydroxyhexanoyl-[acp] + NADP(+) in the intracellular. (3R)-3-Hydroxyhexanoyl-[acyl-carrier-protein]:NADP+ oxidoreductase (EC 1.1.1.100, 2.3.1.85, 2.3.1.86), encoded by WPa_1198.
- H2O + trans-Hex-2-enoyl-[acp] ⇌ (R)-3-Hydroxyhexanoyl-[acp] in the intracellular. (3R)-3-Hydroxybutanoyl-[acyl-carrier-protein] hydro-lyase (EC 2.3.1.85, 2.3.1.86, 4.2.1.58, 4.2.1.59), encoded by WPa_1035.
- H(+) + acetoacetyl-[acyl-carrier protein] + NADPH ⇌ NADP(+) + (3R)-3-Hydroxybutanoyl-[acyl-carrier protein] in the intracellular. (3R)-3-Hydroxybutanoyl-[acyl-carrier protein]:NADP+ oxidoreductase (EC 1.1.1.100, 2.3.1.85, 2.3.1.86), encoded by WPa_1198.
- H2O + But-2-enoyl-[acyl-carrier protein] ⇌ (3R)-3-Hydroxybutanoyl-[acyl-carrier protein] in the intracellular. (3R)-3-Hydroxybutanoyl-[acyl-carrier-protein] hydro-lyase (EC 4.2.1.58, 4.2.1.59), encoded by WPa_1035.
- H(+) + trans-Tetradec-2-enoyl-[acp] + NADPH ⇌ NADP(+) + myristoyl-[acyl-carrier protein] in the intracellular. Tetradecanoyl-[acyl-carrier protein]:malonyl-CoA C-acyltransferase(decarboxylating, oxoacyl- and enoyl-reducing and thioester-hydrolysing) (EC 1.3.1.10, 2.3.1.85), encoded by WPa_0066 or WPa_0633.
- H(+) + NADH(2-) + trans-Tetradec-2-enoyl-[acp] ⇌ myristoyl-[acyl-carrier protein] + NAD(+) in the intracellular. Tetradecanoyl-[acyl-carrier protein]:malonyl-CoA C-acyltransferase(decarboxylating, oxoacyl- and enoyl-reducing) (EC 1.3.1.9, 2.3.1.86), encoded by WPa_0633 or WPa_0066.
- CO(2) + 3-oxopalmitoyl-[acyl-carrier protein] + holo-[acyl-carrier protein] ⇌ carboxyacetyl-[acyl-carrier protein] + myristoyl-[acyl-carrier protein] in the intracellular. Tetradecanoyl-[acyl-carrier protein]:malonyl-[acyl-carrier-protein] C-acyltransferase (decarboxylating) (EC 2.3.1.179, 2.3.1.180, 2.3.1.41, 2.3.1.85, 2.3.1.86), encoded by WPa_0759.
- acetyl-[acyl-carrier protein] + carboxyacetyl-[acyl-carrier protein] ⇌ acetoacetyl-[acyl-carrier protein] + CO(2) + holo-[acyl-carrier protein] in the intracellular. Acyl-[acyl-carrier-protein]:malonyl-[acyl-carrier-protein] C-acyltransferase (decarboxylating) (EC 2.3.1.179, 2.3.1.180, 2.3.1.41, 2.3.1.85, 2.3.1.86), encoded by WPa_1025 or WPa_0759.
- CoA + acetyl-[acyl-carrier protein] ⇌ acetyl-CoA(4-) + holo-[acyl-carrier protein] in the intracellular. acetyl-CoA:[acyl-carrier-protein] S-acetyltransferase (EC 2.3.1.179, 2.3.1.180, 2.3.1.38, 2.3.1.41, 2.3.1.85, 2.3.1.86), encoded by WPa_1025.
- CO(2) + 3-Oxotetradecanoyl-[acp] + holo-[acyl-carrier protein] ⇌ carboxyacetyl-[acyl-carrier protein] + a dodecanoyl-[acp] in the intracellular. dodecanoyl-[acyl-carrier-protein]:malonyl-[acyl-carrier-protein] C-acyltransferase (decarboxylating) (EC 2.3.1.179, 2.3.1.180, 2.3.1.41, 2.3.1.85, 2.3.1.86), encoded by WPa_0759.
- H(+) + NADH(2-) + trans-Dodec-2-enoyl-[acp] ⇌ a dodecanoyl-[acp] + NAD(+) in the intracellular. Dodecanoyl-[acyl-carrier protein]:malonyl-CoA C-acyltransferase(decarboxylating, oxoacyl- and enoyl-reducing) (EC 1.3.1.9, 2.3.1.86), encoded by WPa_0633 or WPa_0066.
- H(+) + trans-Dodec-2-enoyl-[acp] + NADPH ⇌ NADP(+) + a dodecanoyl-[acp] in the intracellular. Dodecanoyl-[acyl-carrier protein]: malonyl-CoA C-acyltransferase(decarboxylating, oxoacyl- and enoyl-reducing and thioester-hydrolysing) (EC 1.3.1.10, 2.3.1.85), encoded by WPa_0066 or WPa_0633.
- H2O + a dodecanoyl-[acp] ⇌ H(+) + laurate + holo-[acyl-carrier protein] in the intracellular. Dodecanoyl-[acyl-carrier-protein] hydrolase (EC 3.1.2.14, 3.1.2.21), no gene assigned.
- CO(2) + 3-Oxododecanoyl-[acp] + holo-[acyl-carrier protein] ⇌ decanoyl-[acyl-carrier protein] + carboxyacetyl-[acyl-carrier protein] in the intracellular. Decanoyl-[acyl-carrier protein]:malonyl-[acyl-carrier-protein] C-acyltransferase (decarboxylating) (EC 2.3.1.179, 2.3.1.180, 2.3.1.41, 2.3.1.85, 2.3.1.86), encoded by WPa_0759.
- H(+) + NADH(2-) + trans-Dec-2-enoyl-[acp] ⇌ decanoyl-[acyl-carrier protein] + NAD(+) in the intracellular. Decanoyl-[acyl-carrier protein]:malonyl-CoA C-acyltransferase(decarboxylating, oxoacyl- and enoyl-reducing) (EC 1.3.1.9, 2.3.1.86), encoded by WPa_0633 or WPa_0066.
- H(+) + trans-Dec-2-enoyl-[acp] + NADPH ⇌ decanoyl-[acyl-carrier protein] + NADP(+) in the intracellular. Decanoyl-[acyl-carrier protein]:malonyl-CoA C-acyltransferase(decarboxylating, oxoacyl- and enoyl-reducing and thioester-hydrolysing) (EC 1.3.1.10, 2.3.1.85), encoded by WPa_0066 or WPa_0633.
- H(+) + trans-Oct-2-enoyl-[acp] + NADPH ⇌ NADP(+) + octanoyl-[acyl-carrier protein] in the intracellular. Octanoyl-[acyl-carrier protein]:malonyl-CoA C-acyltransferase(decarboxylating, oxoacyl- and enoyl-reducing and thioester-hydrolysing) (EC 1.3.1.10, 2.3.1.85), encoded by WPa_0066 or WPa_0633.
- H(+) + trans-Hex-2-enoyl-[acp] + NADPH ⇌ Hexanoyl-[acp] + NADP(+) in the intracellular. Hexanoyl-[acyl-carrier protein]:oxoacyl- and enoyl-reducing and thioester-hydrolysing) (EC 1.3.1.10, 2.3.1.85), encoded by WPa_0066 or WPa_0633.
- H(+) + NADH(2-) + trans-Hex-2-enoyl-[acp] ⇌ Hexanoyl-[acp] + NAD(+) in the intracellular. Hexanoyl-[acyl-carrier protein]:malonyl-CoA C-acyltransferase(decarboxylating, oxoacyl- and enoyl-reducing) (EC 1.3.1.9, 2.3.1.86), encoded by WPa_0633 or WPa_0066.
- CO(2) + 3-Oxooctanoyl-[acp] + holo-[acyl-carrier protein] ⇌ carboxyacetyl-[acyl-carrier protein] + Hexanoyl-[acp] in the intracellular. hexanoyl-[acyl-carrier protein]:malonyl-[acyl-carrier-protein] C-acyltransferase (decarboxylating) (EC 2.3.1.179, 2.3.1.180, 2.3.1.41, 2.3.1.85, 2.3.1.86), encoded by WPa_0759.
- CO(2) + 3-Oxodecanoyl-[acp] + holo-[acyl-carrier protein] ⇌ carboxyacetyl-[acyl-carrier protein] + octanoyl-[acyl-carrier protein] in the intracellular. Octanoyl-[acyl-carrier protein]:malonyl-[acyl-carrier-protein] C-acyltransferase (decarboxylating) (EC 2.3.1.179, 2.3.1.180, 2.3.1.41, 2.3.1.85, 2.3.1.86), encoded by WPa_0759.
- CO(2) + 3-Oxohexanoyl-[acp] + holo-[acyl-carrier protein] ⇌ carboxyacetyl-[acyl-carrier protein] + Butyryl-[acp] in the intracellular. butyryl-[acyl-carrier protein]:malonyl-[acyl-carrier-protein] C-acyltransferase (decarboxylating) (EC 2.3.1.179, 2.3.1.180, 2.3.1.41, 2.3.1.85, 2.3.1.86), encoded by WPa_0759.
- H(+) + NADH(2-) + But-2-enoyl-[acyl-carrier protein] ⇌ Butyryl-[acp] + NAD(+) in the intracellular. Butyryl-[acyl-carrier protein]:malonyl-CoA C-acyltransferase(decarboxylating, oxoacyl- and enoyl-reducing) (EC 1.3.1.9, 2.3.1.86), encoded by WPa_0633 or WPa_0066.
- H(+) + But-2-enoyl-[acyl-carrier protein] + NADPH ⇌ Butyryl-[acp] + NADP(+) in the intracellular. Butyryl-[acyl-carrier protein]:malonyl-CoA C-acyltransferase(decarboxylating, oxoacyl- and enoyl-reducing and thioester-hydrolysing) (EC 1.3.1.10), encoded by WPa_0066 or WPa_0633.
- H(+) + NADH(2-) + trans-Oct-2-enoyl-[acp] ⇌ NAD(+) + octanoyl-[acyl-carrier protein] in the intracellular. Octanoyl-[acyl-carrier protein]:malonyl-CoA C-acyltransferase(decarboxylating, oxoacyl- and enoyl-reducing) (EC 1.3.1.9, 2.3.1.86), encoded by WPa_0633 or WPa_0066.
- H(+) + NADH(2-) + (2E)-Octadecenoyl-[acp] ⇌ Octadecanoyl-[acyl-carrier protein] + NAD(+) in the intracellular. R07765 (EC 1.3.1.93), encoded by WPa_0066 or WPa_0633.
- CoA + carboxyacetyl-[acyl-carrier protein] ⇌ malonyl-CoA(5-) + holo-[acyl-carrier protein] in the intracellular. Malonyl-CoA:[acyl-carrier-protein] S-malonyltransferase (EC 2.3.1.0, 2.3.1.39, 2.3.1.85, 2.3.1.86), encoded by WPa_0671.

Subsystem: Fatty acid biosynthesis